Nucleotide Salvage Pathway in an organism or community that the file does not name
Subsystem of iECDH10B_1368 (pascalaldo/bigg_models_data), a genome-scale metabolic model of an organism or community that the file does not name. It holds 140 reactions and 78 genes.
The model file names no subsystems; reactions are grouped by the subsystem or pathway that their identifiers have in BiGG, VMH, KEGG or MetaCyc, so a group may be only a fragment of its pathway.

1. 2',3'-cyclic-nucleotide phosphodiesterase (UMP) (periplasm) (23PDE2pp), EC 3.1.4.16
   2',3'-Cyclic UMP + H2O => 3'-UMP + H+  (periplasm)
   Genes: ECDH10B_4408

2. 3'-nucleotidase (UMP) (periplasm) (3NTD2pp), EC 3.1.3.6
   3'-UMP + H2O => Phosphate + Uridine  (periplasm)
   Genes: ECDH10B_4408

3. 2',3'-cyclic-nucleotide phosphodiesterase (CMP) (periplasm) (23PDE4pp), EC 3.1.4.16
   2',3'-Cyclic CMP + H2O => 3'-cmp + H+  (periplasm)
   Genes: ECDH10B_4408

4. 3'-nucleotidase (CMP) (periplasm) (3NTD4pp), EC 3.1.3.6
   3'-cmp + H2O => Cytidine + Phosphate  (periplasm)
   Genes: ECDH10B_4408

5. 2',3'-cyclic-nucleotide phosphodiesterase (AMP) (periplasm) (23PDE7pp), EC 3.1.4.16
   2',3'-Cyclic AMP + H2O => 3'-AMP + H+  (periplasm)
   Genes: ECDH10B_4408

6. 3'-nucleotidase (AMP) (periplasm) (3NTD7pp), EC 3.1.3.6
   3'-AMP + H2O => Adenosine + Phosphate  (periplasm)
   Genes: ECDH10B_4408

7. 2',3'-cyclic-nucleotide phosphodiesterase (GMP) (periplasm) (23PDE9pp), EC 3.1.4.16
   2',3'-Cyclic GMP + H2O => 3'-GMP + H+  (periplasm)
   Genes: ECDH10B_4408

8. 3'-nucleotidase (GMP) (periplasm) (3NTD9pp), EC 3.1.3.6
   3'-GMP + H2O => Guanosine + Phosphate  (periplasm)
   Genes: ECDH10B_4408

9. adenylate kinase (ADK1), EC 2.7.4.3
   AMP + ATP <=> 2 ADP  (cytosol)
   Genes: ECDH10B_0430

10. adentylate kinase (GTP) (ADK3), EC 2.7.4.10, 2.7.4.4
   AMP + GTP <=> ADP + GDP  (cytosol)
   Genes: ECDH10B_0430

11. adenylate cyclase (ADNCYC), EC 4.6.1.1
   ATP => cAMP + Diphosphate  (cytosol)
   Genes: cyaA

12. 3',5'-cyclic-nucleotide phosphodiesterase (PDE1), EC 3.1.4.17, 3.1.4.53
   cAMP + H2O => AMP + H+  (cytosol)
   Genes: ECDH10B_1620

13. ADPribose diphosphatase (ADPRDP), EC 3.6.1.13
   ADPribose + H2O => AMP + 2 H+ + alpha-D-Ribose 5-phosphate  (cytosol)
   Genes: ECDH10B_3572 or ECDH10B_3208

14. AMP nucleosidase (AMPN), EC 3.2.2.4
   AMP + H2O => Adenine + alpha-D-Ribose 5-phosphate  (cytosol)
   Genes: ECDH10B_2126

15. adenine deaminase (ADD), EC 3.5.4.2
   Adenine + H2O + H+ => Hypoxanthine + Ammonium  (cytosol)
   Genes: ECDH10B_3848

16. hypoxanthine dehydrogenase (HXAND), EC 1.17.1.4
   H2O + Hypoxanthine + NAD+ => H+ + NADH + Xanthine  (cytosol)
   Genes: ECDH10B_3041 and ECDH10B_3042 and ECDH10B_3043

17. purine-nucleoside phosphorylase (Xanthosine) (PUNP7), EC 2.4.2.-, 2.4.2.1
   Phosphate + Xanthosine <=> alpha-D-Ribose 1-phosphate + Xanthine  (cytosol)
   Genes: ECDH10B_2571

18. purine-nucleoside phosphorylase (Adenosine) (PUNP1), EC 2.4.2.1
   Adenosine + Phosphate <=> Adenine + alpha-D-Ribose 1-phosphate  (cytosol)
   Genes: ECDH10B_4542

19. adenine phosphoribosyltransferase (ADPT), EC 2.4.2.7, 2.4.2.8
   Adenine + 5-Phospho-alpha-D-ribose 1-diphosphate => AMP + Diphosphate  (cytosol)
   Genes: ECDH10B_0425

20. purine-nucleoside phosphorylase (Deoxyadenosine) (PUNP2), EC 2.4.2.1
   Deoxyadenosine + Phosphate <=> 2-Deoxy-D-ribose 1-phosphate + Adenine  (cytosol)
   Genes: ECDH10B_4542

21. deoxyuridine phosphorylase (DURIPP), EC 2.4.2.1, 2.4.2.2, 2.4.2.3
   Deoxyuridine + Phosphate <=> 2-Deoxy-D-ribose 1-phosphate + Uracil  (cytosol)
   Genes: ECDH10B_4540 or ECDH10B_4542

22. purine-nucleoside phosphorylase (Deoxyguanosine) (PUNP4), EC 2.4.2.1, 2.4.2.4
   Deoxyguanosine + Phosphate <=> 2-Deoxy-D-ribose 1-phosphate + Guanine  (cytosol)
   Genes: ECDH10B_2571 or ECDH10B_4542

23. purine-nucleoside phosphorylase (Deoxyinosine) (PUNP6), EC 2.4.2.1, 2.4.2.4
   Deoxyinosine + Phosphate <=> 2-Deoxy-D-ribose 1-phosphate + Hypoxanthine  (cytosol)
   Genes: ECDH10B_2571 or ECDH10B_4542

24. thymidine phosphorylase (TMDPP), EC 2.4.2.2, 2.4.2.4
   Phosphate + Thymidine <=> 2-Deoxy-D-ribose 1-phosphate + Thymine  (cytosol)
   Genes: ECDH10B_4540

25. hypoxanthine phosphoribosyltransferase (Hypoxanthine) (HXPRT), EC 2.4.2.8
   Hypoxanthine + 5-Phospho-alpha-D-ribose 1-diphosphate => IMP + Diphosphate  (cytosol)
   Genes: ECDH10B_0220 or ECDH10B_0105

26. 5'-nucleotidase (IMP) (NTD11), EC 3.1.3.5, 3.1.3.99
   H2O + IMP => Inosine + Phosphate  (cytosol)
   Genes: ECDH10B_2912

27. Inosine hydrolase (INSH), EC 3.2.2.1, 3.2.2.2, 3.2.2.8
   H2O + Inosine => Hypoxanthine + D-Ribose  (cytosol)
   Genes: ECDH10B_0031

28. purine-nucleoside phosphorylase (Inosine) (PUNP5), EC 2.4.2.1, 2.4.2.15
   Inosine + Phosphate <=> Hypoxanthine + alpha-D-Ribose 1-phosphate  (cytosol)
   Genes: ECDH10B_2571 or ECDH10B_4542

29. purine-nucleoside phosphorylase (Guanosine) (PUNP3), EC 2.4.2.1, 2.4.2.15
   Guanosine + Phosphate <=> Guanine + alpha-D-Ribose 1-phosphate  (cytosol)
   Genes: ECDH10B_2571 or ECDH10B_4542

30. guanine deaminase (GUAD), EC 3.5.4.3
   Guanine + H2O + H+ => Ammonium + Xanthine  (cytosol)
   Genes: ECDH10B_3058

31. xanthine dehydrogenase (XAND), EC 1.17.1.4
   H2O + NAD+ + Xanthine => H+ + NADH + Urate  (cytosol)
   Genes: ECDH10B_3041 and ECDH10B_3042 and ECDH10B_3043

32. xanthine phosphoribosyltransferase (XPPT), EC 2.4.2.22, 2.4.2.8
   5-Phospho-alpha-D-ribose 1-diphosphate + Xanthine => Diphosphate + Xanthosine 5'-phosphate  (cytosol)
   Genes: ECDH10B_0220

33. 5'-nucleotidase (XMP) (NTD10), EC 3.1.3.5
   H2O + Xanthosine 5'-phosphate => Phosphate + Xanthosine  (cytosol)
   Genes: ECDH10B_2912

34. Xanthosine hydrolase (XTSNH), EC 3.2.2.1
   H2O + Xanthosine => D-Ribose + Xanthine  (cytosol)
   Genes: ECDH10B_0031

35. guanine phosphoribosyltransferase (GUAPRT), EC 2.4.2.22, 2.4.2.7, 2.4.2.8
   Guanine + 5-Phospho-alpha-D-ribose 1-diphosphate => GMP + Diphosphate  (cytosol)
   Genes: ECDH10B_0220 or ECDH10B_0105

36. guanylate kinase (GMP:ATP) (GK1), EC 2.7.4.8
   ATP + GMP <=> ADP + GDP  (cytosol)
   Genes: ECDH10B_3830

37. 5'-nucleotidase (GMP) (NTD9), EC 3.1.3.5
   GMP + H2O => Guanosine + Phosphate  (cytosol)
   Genes: ECDH10B_2912

38. guanosine kinase (GSNK), EC 2.7.1.73
   ATP + Guanosine => ADP + GMP + H+  (cytosol)
   Genes: ECDH10B_0433

39. pyrimidine-nucleoside phosphorylase (uracil) (PYNP2r), EC 2.4.2.2, 2.4.2.3
   Phosphate + Uridine <=> alpha-D-Ribose 1-phosphate + Uracil  (cytosol)
   Genes: ECDH10B_4022

40. dihydrouracil dehydrogenase (NAD) (DURADx), EC 1.3.1.1
   5,6-dihydrouracil + NAD+ <=> H+ + NADH + Uracil  (cytosol)
   Genes: ECDH10B_2304 and ECDH10B_2303

41. pyrimidine oxygenase (PYROX)
   H+ + NADH + O2 + Uracil => NAD+ + Ureidoacrylate peracid  (cytosol)
   Genes: ECDH10B_1084 and ECDH10B_1079

42. peroxyureidoacrylate hydrolase (URACPAH), EC 3.5.1.110
   H2O + Ureidoacrylate peracid => Carbamate + H+ + Peroxyaminoacrylate  (cytosol)
   Genes: ECDH10B_1083

43. carbamate deaminase (CBMD), EC 3.5.1.110, 4.2.1.104
   Carbamate + 2 H+ => CO2 + Ammonium  (cytosol)
   Genes: none (spontaneous)

44. peroxyaminoacrylate reductase (POAACR)
   NADH + Peroxyaminoacrylate => 3-Aminoacrylate + H2O + NAD+  (cytosol)
   Genes: ECDH10B_1082

45. 3-aminoacrylate hydrolase (3AMACHYD), EC 3.5.1.-
   3-Aminoacrylate + H2O + H+ => Malonate semialdehyde + Ammonium  (cytosol)
   Genes: ECDH10B_1081

46. malonic semialdehyde reductase (MSAR), EC 1.1.1.-, 1.1.1.298
   H+ + Malonate semialdehyde + NADPH => 3-Hydroxypropanoate + NADP+  (cytosol)
   Genes: ECDH10B_1080 or ECDH10B_1670

47. uracil phosphoribosyltransferase (UPPRT), EC 2.4.2.9
   5-Phospho-alpha-D-ribose 1-diphosphate + Uracil => Diphosphate + UMP  (cytosol)
   Genes: ECDH10B_2664

48. 5'-nucleotidase (UMP) (NTD2), EC 3.1.3.5
   H2O + UMP => Phosphate + Uridine  (cytosol)
   Genes: ECDH10B_2912 or ECDH10B_4531

49. uridine kinase (GTP:Uridine) (URIK2), EC 2.7.1.48
   GTP + Uridine => GDP + H+ + UMP  (cytosol)
   Genes: ECDH10B_2216

50. UMP kinase (UMPK), EC 2.7.4.14, 2.7.4.22, 2.7.4.4
   ATP + UMP <=> ADP + UDP  (cytosol)
   Genes: ECDH10B_0980 or ECDH10B_0151

51. insosine kinase (INSK), EC 2.7.1.73
   ATP + Inosine => ADP + H+ + IMP  (cytosol)
   Genes: ECDH10B_0433

52. Ap4A synthetase (AP4AS), EC 2.7.7
   2 ATP + H+ => P1,P4-Bis(5'-adenosyl) tetraphosphate + Diphosphate  (cytosol)
   Genes: ECDH10B_3064

53. Ap4A hydrolase (AP4AH), EC 3.6.1.41
   P1,P4-Bis(5'-adenosyl) tetraphosphate + H2O => 2 ADP + 2 H+  (cytosol)
   Genes: ECDH10B_0050

54. Ap5A hydrolase (AP5AH), EC 3.6.1.61
   P1,P5-Bis(5'-adenosyl) pentaphosphate + H2O => ADP + ATP + 2 H+  (cytosol)
   Genes: ECDH10B_0050

55. ATP amine hydrolysis (spontaneous) (ATPHs), EC 3.5.4.17, 3.5.4.18
   ATP + H2O + H+ => ITP + Ammonium  (cytosol)
   Genes: none (spontaneous)

56. adentylate kinase (ITP) (ADK4)
   AMP + ITP <=> ADP + IDP  (cytosol)
   Genes: ECDH10B_0430

57. nucleoside-triphosphatase (ITP) (NTP10), EC 3.6.1, 3.6.1.5
   H2O + ITP => H+ + IDP + Phosphate  (cytosol)
   Genes: ECDH10B_4356 or ECDH10B_4552

58. Nucleoside triphosphate pyrophosphorylase (itp) (NTPP9), EC 3.6.1.-, 3.6.1.8, 3.6.1.9
   H2O + ITP => H+ + IMP + Diphosphate  (cytosol)
   Genes: ECDH10B_3129

59. CMP nucleosidase (CMPN), EC 3.2.2.10
   CMP + H2O => Cytosine + alpha-D-Ribose 5-phosphate  (cytosol)

60. cytidylate kinase (CMP) (CYTK1), EC 2.7.4.14, 2.7.4.25
   ATP + CMP <=> ADP + CDP  (cytosol)
   Genes: ECDH10B_0980

61. nucleoside-diphosphate kinase (ATP:CDP) (NDPK3), EC 2.7.4.6
   ATP + CDP <=> ADP + CTP  (cytosol)
   Genes: ECDH10B_2684 or ECDH10B_0430

62. nucleoside-triphosphatase (CTP) (NTP5), EC 3.6.1.15, 3.6.1.5
   CTP + H2O => CDP + H+ + Phosphate  (cytosol)
   Genes: ECDH10B_4356

63. ribonucleoside-diphosphate reductase (CDP) (RNDR3), EC 1.17.4.1
   CDP + Reduced thioredoxin => dCDP + H2O + Oxidized thioredoxin  (cytosol)
   Genes: ((ECDH10B_2393 and ECDH10B_2394) and ECDH10B_3970) or ((ECDH10B_2393 and ECDH10B_2394) and ECDH10B_2750)

64. cytidylate kinase (dCMP) (CYTK2), EC 2.7.4.13, 2.7.4.14, 2.7.4.25
   ATP + dCMP <=> ADP + dCDP  (cytosol)
   Genes: ECDH10B_0980

65. nucleoside-diphosphate kinase (ATP:dCDP) (NDPK7), EC 2.7.4.6
   ATP + dCDP <=> ADP + dCTP  (cytosol)
   Genes: ECDH10B_0430 or ECDH10B_2684

66. dCTP deaminase (DCTPD), EC 3.5.4.13
   dCTP + H2O + H+ => dUTP + Ammonium  (cytosol)
   Genes: ECDH10B_2215

67. dUTP diphosphatase (DUTPDP), EC 3.6.1.-, 3.6.1.23, 3.6.1.9
   dUTP + H2O => dUMP + H+ + Diphosphate  (cytosol)
   Genes: ECDH10B_3822 or ECDH10B_2411

68. 5'-nucleotidase (dUMP) (NTD1), EC 3.1.3.5, 3.1.3.89
   dUMP + H2O => Deoxyuridine + Phosphate  (cytosol)
   Genes: ECDH10B_2453 or ECDH10B_2912 or ECDH10B_4531

69. deoxyuridine kinase (ATP:Deoxyuridine) (DURIK1), EC 2.7.1.145, 2.7.1.21
   ATP + Deoxyuridine => ADP + dUMP + H+  (cytosol)
   Genes: ECDH10B_1298

70. thymidylate synthase (TMDS), EC 2.1.1.45
   dUMP + 5,10-Methylenetetrahydrofolate => 7,8-Dihydrofolate + dTMP  (cytosol)
   Genes: ECDH10B_2997

71. dTMP kinase (DTMPK), EC 2.7.4.12, 2.7.4.13, 2.7.4.9
   ATP + dTMP <=> ADP + dTDP  (cytosol)
   Genes: ECDH10B_1170

72. nucleoside-diphosphate kinase (ATP:dTDP) (NDPK4), EC 2.7.4.6
   ATP + dTDP <=> ADP + dTTP  (cytosol)
   Genes: ECDH10B_0430 or ECDH10B_2684

73. Nucleoside triphosphate pyrophosphorylase (dttp) (NTPP7), EC 3.6.1.19, 3.6.1.9
   dTTP + H2O => dTMP + H+ + Diphosphate  (cytosol)
   Genes: ECDH10B_2948 or ECDH10B_2411

74. 5'-nucleotidase (dTMP) (NTD5), EC 3.1.3.35, 3.1.3.5, 3.1.3.89
   dTMP + H2O => Phosphate + Thymidine  (cytosol)
   Genes: ECDH10B_2453 or ECDH10B_2912 or ECDH10B_4531

75. thymidine kinase (ATP:thymidine) (TMDK1), EC 2.7.1.145, 2.7.1.21
   ATP + Thymidine => ADP + dTMP + H+  (cytosol)
   Genes: ECDH10B_1298

76. uridylate kinase dUMP (URIDK2r), EC 2.7.4.13, 2.7.4.4, 2.7.4.9
   ATP + dUMP <=> ADP + dUDP  (cytosol)
   Genes: ECDH10B_0151

77. nucleoside-diphosphate kinase (ATP:dUDP) (NDPK6), EC 2.7.4.6
   ATP + dUDP <=> ADP + dUTP  (cytosol)
   Genes: ECDH10B_2684 or ECDH10B_0430

78. Nucleoside triphosphate pyrophosphorylase (dctp) (NTPP3), EC 3.6.1.12, 3.6.1.65, 3.6.1.9
   dCTP + H2O => dCMP + H+ + Diphosphate  (cytosol)
   Genes: ECDH10B_2948 or ECDH10B_2411 or ECDH10B_1897

79. 5'-nucleotidase (dCMP) (NTD3), EC 3.1.3.5, 3.1.3.89
   dCMP + H2O => Deoxycytidine + Phosphate  (cytosol)
   Genes: ECDH10B_2912 or ECDH10B_2453

80. deoxycytidine deaminase (DCYTD), EC 3.5.4.5
   Deoxycytidine + H2O + H+ => Deoxyuridine + Ammonium  (cytosol)
   Genes: ECDH10B_2300

81. ribonucleoside-diphosphate reductase (CDP) (glutaredoxin) (RNDR3b)
   CDP + glutaredoxin (reduced) => dCDP + glutaredoxin (oxidized) + H2O  (cytosol)
   Genes: (ECDH10B_0919 and (ECDH10B_2842 and ECDH10B_2843)) or (ECDH10B_3792 and (ECDH10B_2842 and ECDH10B_2843)) or (ECDH10B_1788 and (ECDH10B_2842 and ECDH10B_2843)) or (ECDH10B_1135 and (ECDH10B_2842 and ECDH10B_2843))

82. Nucleoside triphosphate pyrophosphorylase (ctp) (NTPP4), EC 3.6.1.65, 3.6.1.8, 3.6.1.9
   CTP + H2O => CMP + H+ + Diphosphate  (cytosol)
   Genes: ECDH10B_1897 or ECDH10B_2948

83. ribonucleoside-triphosphate reductase (CTP) (flavodoxin) (RNTR3c2)
   CTP + 2 Flavodoxin reduced + 2 H+ => dCTP + 2 flavodoxin semi oxidized + H2O  (cytosol)
   Genes: (ECDH10B_0749 and ECDH10B_4113 and ECDH10B_4433 and ECDH10B_4432) or (ECDH10B_3069 and ECDH10B_4113 and ECDH10B_4433 and ECDH10B_4432) or (ECDH10B_0749 and ECDH10B_4433) or (ECDH10B_3069 and ECDH10B_4433)

84. Gp4G hydrolase (GP4GH)
   P1,P4-Bis(5'-guanosyl) tetraphosphate + H2O => 2 GDP + 2 H+  (cytosol)
   Genes: ECDH10B_0050

85. GTP amine hydrolysis (spontaneous) (GTPHs)
   GTP + H2O + H+ => Ammonium + XTP  (cytosol)
   Genes: none (spontaneous)

86. nucleoside-triphosphatase (XTP) (NTP12), EC 3.6.1
   H2O + XTP => H+ + Phosphate + XDP  (cytosol)
   Genes: ECDH10B_4552

87. Nucleoside triphosphate pyrophosphorylase (xtp) (NTPP11), EC 3.6.1.-, 3.6.1.66
   H2O + XTP => H+ + Diphosphate + Xanthosine 5'-phosphate  (cytosol)
   Genes: ECDH10B_3129

88. guanylate cyclase (GUACYC), EC 4.6.1.1, 4.6.1.2
   GTP => 3',5'-Cyclic GMP + Diphosphate  (cytosol)

89. 3',5'-cyclic-nucleotide phosphodiesterase (PDE4), EC 3.1.4.17, 3.1.4.35
   3',5'-Cyclic GMP + H2O => GMP + H+  (cytosol)
   Genes: ECDH10B_1620

90. nucleoside-diphosphate kinase (ATP:GDP) (NDPK1), EC 2.7.4.6
   ATP + GDP <=> ADP + GTP  (cytosol)
   Genes: ECDH10B_0430 or ECDH10B_2684

91. nucleoside-diphosphate kinase (ATP:UDP) (NDPK2), EC 2.7.4.6
   ATP + UDP <=> ADP + UTP  (cytosol)
   Genes: ECDH10B_0430 or ECDH10B_2684

92. Nucleoside triphosphate pyrophosphorylase (utp) (NTPP8), EC 3.6.1.8, 3.6.1.9
   H2O + UTP => H+ + Diphosphate + UMP  (cytosol)
   Genes: ECDH10B_2948

93. ribonucleoside-triphosphate reductase (UTP) (flavodoxin) (RNTR4c2)
   2 Flavodoxin reduced + 2 H+ + UTP => dUTP + 2 flavodoxin semi oxidized + H2O  (cytosol)
   Genes: (ECDH10B_0749 and ECDH10B_4113 and ECDH10B_4433 and ECDH10B_4432) or (ECDH10B_3069 and ECDH10B_4113 and ECDH10B_4433 and ECDH10B_4432) or (ECDH10B_0749 and ECDH10B_4433) or (ECDH10B_3069 and ECDH10B_4433)

94. nicotinate-nucleotide adenylyltransferase (NNATr), EC 2.7.7.1, 2.7.7.18
   ATP + H+ + Nicotinate D-ribonucleotide <=> Deamino-NAD+ + Diphosphate  (cytosol)
   Genes: ECDH10B_0600

95. 5'-nucleotidase (XMP) (NTD10pp), EC 3.1.3.5
   H2O + Xanthosine 5'-phosphate => Phosphate + Xanthosine  (periplasm)
   Genes: ECDH10B_0436 or ECDH10B_4244

96. 5'-nucleotidase (IMP) (NTD11pp), EC 3.1.3.5, 3.1.3.99
   H2O + IMP => Inosine + Phosphate  (periplasm)
   Genes: ECDH10B_0436 or ECDH10B_4244

97. 5'-nucleotidase (dIMP) (periplasm) (NTD12pp)
   dIMP + H2O => Deoxyinosine + Phosphate  (periplasm)
   Genes: ECDH10B_0436 or ECDH10B_4244

98. 5'-nucleotidase (dUMP) (NTD1pp), EC 3.1.3.5, 3.1.3.89
   dUMP + H2O => Deoxyuridine + Phosphate  (periplasm)
   Genes: ECDH10B_0436 or ECDH10B_4244

99. 5'-nucleotidase (UMP) (NTD2pp), EC 3.1.3.5
   H2O + UMP => Phosphate + Uridine  (periplasm)
   Genes: ECDH10B_0436 or ECDH10B_4244

100. 5'-nucleotidase (dCMP) (NTD3pp), EC 3.1.3.5, 3.1.3.89
   dCMP + H2O => Deoxycytidine + Phosphate  (periplasm)
   Genes: ECDH10B_0436 or ECDH10B_4244

101. 5'-nucleotidase (CMP) (NTD4), EC 3.1.3.5, 3.1.3.91
   CMP + H2O => Cytidine + Phosphate  (cytosol)
   Genes: ECDH10B_2912

102. cytidine deaminase (CYTD), EC 3.5.4.5
   Cytidine + H2O + H+ => Ammonium + Uridine  (cytosol)
   Genes: ECDH10B_2300

103. cytidine kinase (GTP) (CYTDK2), EC 2.7.1.213, 2.7.1.48
   Cytidine + GTP => CMP + GDP + H+  (cytosol)
   Genes: ECDH10B_2216

104. 5'-nucleotidase (CMP) (NTD4pp), EC 3.1.3.5, 3.1.3.91
   CMP + H2O => Cytidine + Phosphate  (periplasm)
   Genes: ECDH10B_0436 or ECDH10B_4244

105. 5'-nucleotidase (dTMP) (NTD5pp), EC 3.1.3.35, 3.1.3.5, 3.1.3.89
   dTMP + H2O => Phosphate + Thymidine  (periplasm)
   Genes: ECDH10B_0436 or ECDH10B_4244

106. 5'-nucleotidase (dAMP) (NTD6pp), EC 3.1.3.5, 3.1.3.89
   dAMP + H2O => Deoxyadenosine + Phosphate  (periplasm)
   Genes: ECDH10B_0436 or ECDH10B_4244

107. 5'-nucleotidase (AMP) (NTD7), EC 3.1.3.5
   AMP + H2O => Adenosine + Phosphate  (cytosol)
   Genes: ECDH10B_2912

108. Adenosine deaminase (ADA), EC 3.5.4.4
   Adenosine + H2O + H+ => Inosine + Ammonium  (cytosol)
   Genes: ECDH10B_1756

109. adenosine kinase (ADNK1), EC 2.7.1.20, 2.7.1.74
   Adenosine + ATP => ADP + AMP + H+  (cytosol)
   Genes: ECDH10B_0430

110. 5'-nucleotidase (AMP) (NTD7pp), EC 3.1.3.5
   AMP + H2O => Adenosine + Phosphate  (periplasm)
   Genes: ECDH10B_0436 or ECDH10B_4244

111. 5'-nucleotidase (dGMP) (NTD8pp), EC 3.1.3.5, 3.1.3.89
   dGMP + H2O => Deoxyguanosine + Phosphate  (periplasm)
   Genes: ECDH10B_0436 or ECDH10B_4244

112. 5'-nucleotidase (GMP) (NTD9pp), EC 3.1.3.5
   GMP + H2O => Guanosine + Phosphate  (periplasm)
   Genes: ECDH10B_0436 or ECDH10B_4244

113. nucleoside-triphosphatase (GTP) (NTP3), EC 3.6.1.15, 3.6.1.5, 3.6.5.1
   GTP + H2O => GDP + H+ + Phosphate  (cytosol)
   Genes: ECDH10B_4356

114. nucleoside-triphosphatase (GTP) (periplasm) (NTP3pp), EC 3.6.1.15, 3.6.1.5, 3.6.5.1
   GTP + H2O => GDP + H+ + Phosphate  (periplasm)
   Genes: ECDH10B_1050

115. Nucleoside triphosphate pyrophosphorylase (gtp) (NTPP2), EC 3.6.1.-, 3.6.1.8, 3.6.1.9
   GTP + H2O => GMP + H+ + Diphosphate  (cytosol)
   Genes: ECDH10B_0081 or ECDH10B_2948

116. Nucleoside triphosphate pyrophosphorylase (atp) (NTPP6), EC 3.6.1.8, 3.6.1.9
   ATP + H2O => AMP + H+ + Diphosphate  (cytosol)
   Genes: ECDH10B_2948

117. Nucleoside triphosphate tripolyhydrolase (NTPTP2)
   GTP + H2O => Guanosine + Inorganic triphosphate  (cytosol)
   Genes: ECDH10B_0140

118. ribonucleoside-diphosphate reductase (ADP) (RNDR1), EC 1.17.4.1
   ADP + Reduced thioredoxin => dADP + H2O + Oxidized thioredoxin  (cytosol)
   Genes: ((ECDH10B_2393 and ECDH10B_2394) and ECDH10B_2750) or ((ECDH10B_2393 and ECDH10B_2394) and ECDH10B_3970)

119. deoxyadenylate kinase (DADK), EC 2.7.4.11, 2.7.4.13, 2.7.4.3
   ATP + dAMP <=> ADP + dADP  (cytosol)
   Genes: ECDH10B_0430

120. nucleoside-diphosphate kinase (ATP:dADP) (NDPK8), EC 2.7.4.6
   ATP + dADP <=> ADP + dATP  (cytosol)
   Genes: ECDH10B_0430 or ECDH10B_2684

121. dATP amine hydrolysis (spontaneous) (DATPHs)
   dATP + H2O + H+ => dITP + Ammonium  (cytosol)
   Genes: none (spontaneous)

122. nucleoside-triphosphatase (dITP) (NTP11)
   dITP + H2O => dIDP + H+ + Phosphate  (cytosol)
   Genes: ECDH10B_4552

123. Nucleoside triphosphate pyrophosphorylase (ditp) (NTPP10), EC 3.6.1.-, 3.6.1.66
   dITP + H2O => dIMP + H+ + Diphosphate  (cytosol)
   Genes: ECDH10B_3129

124. 5'-nucleotidase (dIMP) (NTD12)
   dIMP + H2O => Deoxyinosine + Phosphate  (cytosol)
   Genes: ECDH10B_2453 or ECDH10B_2912

125. Nucleoside triphosphate pyrophosphorylase (datp) (NTPP5), EC 3.6.1.19, 3.6.1.9
   dATP + H2O => dAMP + H+ + Diphosphate  (cytosol)
   Genes: ECDH10B_2948 or ECDH10B_2006

126. 5'-nucleotidase (dAMP) (NTD6), EC 3.1.3.5, 3.1.3.89
   dAMP + H2O => Deoxyadenosine + Phosphate  (cytosol)
   Genes: ECDH10B_2453 or ECDH10B_2912

127. Deoxyadenosine deaminase (DADA), EC 3.5.4.4
   Deoxyadenosine + H2O + H+ => Deoxyinosine + Ammonium  (cytosol)
   Genes: ECDH10B_1756

128. ribonucleoside-diphosphate reductase (ADP) (glutaredoxin) (RNDR1b)
   ADP + glutaredoxin (reduced) => dADP + glutaredoxin (oxidized) + H2O  (cytosol)
   Genes: (ECDH10B_1135 and (ECDH10B_2842 and ECDH10B_2843)) or (ECDH10B_3792 and (ECDH10B_2842 and ECDH10B_2843)) or (ECDH10B_1788 and (ECDH10B_2842 and ECDH10B_2843)) or (ECDH10B_0919 and (ECDH10B_2842 and ECDH10B_2843))

129. ribonucleoside-diphosphate reductase (GDP) (RNDR2), EC 1.17.4.1
   GDP + Reduced thioredoxin => dGDP + H2O + Oxidized thioredoxin  (cytosol)
   Genes: ((ECDH10B_2393 and ECDH10B_2394) and ECDH10B_3970) or ((ECDH10B_2393 and ECDH10B_2394) and ECDH10B_2750)

130. deoxyguanylate kinase (dGMP:ATP) (DGK1), EC 2.7.4.12, 2.7.4.13, 2.7.4.8
   ATP + dGMP <=> ADP + dGDP  (cytosol)
   Genes: ECDH10B_3830

131. nucleoside-diphosphate kinase (ATP:dGDP) (NDPK5), EC 2.7.4.6
   ATP + dGDP <=> ADP + dGTP  (cytosol)
   Genes: ECDH10B_0430 or ECDH10B_2684

132. Nucleoside triphosphate pyrophosphorylase (dgtp) (NTPP1), EC 3.6.1.-, 3.6.1.19, 3.6.1.9
   dGTP + H2O => dGMP + H+ + Diphosphate  (cytosol)
   Genes: ECDH10B_0081 or ECDH10B_2948

133. 5'-nucleotidase (dGMP) (NTD8), EC 3.1.3.5, 3.1.3.89
   dGMP + H2O => Deoxyguanosine + Phosphate  (cytosol)
   Genes: ECDH10B_2453 or ECDH10B_2912

134. Nucleoside triphosphate tripolyhydrolase (NTPTP1), EC 3.1.5.1
   dGTP + H2O => Deoxyguanosine + Inorganic triphosphate  (cytosol)
   Genes: ECDH10B_0140

135. ribonucleoside-diphosphate reductase (GDP) (glutaredoxin) (RNDR2b)
   GDP + glutaredoxin (reduced) => dGDP + glutaredoxin (oxidized) + H2O  (cytosol)
   Genes: (ECDH10B_0919 and (ECDH10B_2842 and ECDH10B_2843)) or (ECDH10B_3792 and (ECDH10B_2842 and ECDH10B_2843)) or (ECDH10B_1135 and (ECDH10B_2842 and ECDH10B_2843)) or (ECDH10B_1788 and (ECDH10B_2842 and ECDH10B_2843))

136. ribonucleoside-diphosphate reductase (UDP) (RNDR4), EC 1.17.4.1
   Reduced thioredoxin + UDP => dUDP + H2O + Oxidized thioredoxin  (cytosol)
   Genes: ((ECDH10B_2393 and ECDH10B_2394) and ECDH10B_3970) or ((ECDH10B_2393 and ECDH10B_2394) and ECDH10B_2750)

137. ribonucleoside-diphosphate reductase (UDP) (glutaredoxin) (RNDR4b)
   glutaredoxin (reduced) + UDP => dUDP + glutaredoxin (oxidized) + H2O  (cytosol)
   Genes: (ECDH10B_0919 and (ECDH10B_2842 and ECDH10B_2843)) or (ECDH10B_1135 and (ECDH10B_2842 and ECDH10B_2843)) or (ECDH10B_3792 and (ECDH10B_2842 and ECDH10B_2843)) or (ECDH10B_1788 and (ECDH10B_2842 and ECDH10B_2843))

138. ribonucleoside-triphosphate reductase (ATP) (flavodoxin) (RNTR1c2)
   ATP + 2 Flavodoxin reduced + 2 H+ => dATP + 2 flavodoxin semi oxidized + H2O  (cytosol)
   Genes: (ECDH10B_0749 and ECDH10B_4113 and ECDH10B_4433 and ECDH10B_4432) or (ECDH10B_3069 and ECDH10B_4113 and ECDH10B_4433 and ECDH10B_4432) or (ECDH10B_0749 and ECDH10B_4433) or (ECDH10B_3069 and ECDH10B_4433)

139. ribonucleoside-triphosphate reductase (GTP) (flavodoxin) (RNTR2c2)
   2 Flavodoxin reduced + GTP + 2 H+ => dGTP + 2 flavodoxin semi oxidized + H2O  (cytosol)
   Genes: (ECDH10B_0749 and ECDH10B_4113 and ECDH10B_4433 and ECDH10B_4432) or (ECDH10B_3069 and ECDH10B_4113 and ECDH10B_4433 and ECDH10B_4432) or (ECDH10B_0749 and ECDH10B_4433) or (ECDH10B_3069 and ECDH10B_4433)

140. diguanylate cyclase (DGUNC)
   2 GTP => cdigmp + 2 Diphosphate  (cytosol)
   Genes: ECDH10B_1646 or ECDH10B_1645